AGORA2 Campylobacter jejuni subsp jejuni LMG 23357: Flavonoid, isoflavonoid, and polyphenol metabolism
Organism: Campylobacter jejuni subsp jejuni LMG 23357
14 reactions and 8 genes.

reaction | equation | compartment | EC | gene rule | PMID
GCNCNR: Gamma-Coniceine reductase | gamma-Coniceine + NADPH <-> Coniine + NADP+ | cytosol | - | WP_002880464.1 | -
HCCOAHCLT: hydroxycinnamoyl-CoA:anthocyanidin 3,5-diglucoside 5-O-glucoside-6-O-hydroxycinnamoyltransferase | Caffeoyl-CoA + Pelargonidin 3,5-di-beta-D-glucoside <-> CoA + H+ + Pelargonidin 3-glucoside 5-caffeoylglucoside | cytosol | - | CJE133_RS01755 | -
HCCOAHCMLT: hydroxycinnamoyl-CoA:anthocyanidin 3,5-diglucoside 5-O-glucoside-6-O-hydroxycinnamoyltransferase | Caffeoyl-CoA + Delphinidin 3,5-diglucoside <-> CoA + Delphinidin 3-glucoside 5-caffoyl-glucoside + H+ | cytosol | - | CJE133_RS01755 | -
HCCOAHCT: hydroxycinnamoyl-CoA:anthocyanidin 3,5-diglucoside 5-O-glucoside-6-O-hydroxycinnamoyltransferase | 4-coumaroyl-CoA(4-) + Pelargonidin 3,5-di-beta-D-glucoside <-> Pelargonidin 3-O-beta-D-glucoside 5-O-(6-coumaroyl-beta-D-glucoside) + CoA | cytosol | - | CJE133_RS01755 | -
HCLCOAHCT: hydroxycinnamoyl-CoA:anthocyanidin 3,5-diglucoside 5-O-glucoside-6-O-hydroxycinnamoyltransferase | 4-coumaroyl-CoA(4-) + Delphinidin 3,5-diglucoside <-> Delphinidin 3-O-beta-D-glucoside 5-O-(6-coumaroyl-beta-D-glucoside) + CoA | cytosol | - | CJE133_RS01755 | -
HCMLCOAHCLT: hydroxycinnamoyl-CoA:anthocyanidin 3,5-diglucoside 5-O-glucoside-6-O-hydroxycinnamoyltransferase | Caffeoyl-CoA + Cyanin <-> Cyanidin 3-glucoside 5-caffeoylglucoside + CoA + H+ | cytosol | - | CJE133_RS01755 | -
HCMLCOAHCT: hydroxycinnamoyl-CoA:anthocyanidin 3,5-diglucoside 5-O-glucoside-6-O-hydroxycinnamoyltransferase | 4-coumaroyl-CoA(4-) + Cyanin <-> Cyanidin 3-O-beta-D-glucoside 5-O-(6-coumaroyl-beta-D-glucoside) + CoA | cytosol | - | CJE133_RS01755 | -
MCOAMT: Malonyl-CoA:anthranilate N-malonyltransferase | anthranilate + Malonyl-CoA <-> CoA + N-Malonylanthranilate | cytosol | - | CJE133_RS08570 or WP_002866583.1 | -
MNDLTOR: (R)-mandelate:NAD+ 2-oxidoreductase | NAD+ + (R)-Mandelate <-> Benzoylformate + H+ + NADH | cytosol | - | CJE133_RS05210 or WP_002880732.1 | -
RCTRNLOR: (R)-(+)-Citronellal:NAD+ Oxidoreductase | H2O + NAD+ + (R)-(+)-Citronellal <-> Citronellate + 2 H+ + NADH | cytosol | - | CJE133_RS05210 or WP_002880732.1 | -
SCTRNLOR: (S)-(-)-Citronellal:NAD+ Oxidoreductase | H2O + NAD+ + (S)-3,7-Dimethyloct-6-enal <-> Citronellate + 2 H+ + NADH | cytosol | - | CJE133_RS05210 or WP_002880732.1 | -
SMTHFMT: S-Adenosyl-L-methionine:5,7,4-trihydroxyflavone 4-O-methyltransferase | S-Adenosyl-L-methionine + Apigenin <-> Acacetin + S-Adenosyl-L-homocysteine + H+ | cytosol | - | CJE133_RS00970 | -
VXNTHNNI: violaxanthin-neoxanthin isomerase (epoxide-opening) | Violaxanthin <-> Neoxanthin | cytosol | - | WP_004305696.1 | -
VXTHNNXI: violaxanthin-neoxanthin isomerase (epoxide-opening) | 9-cis-Neoxanthin <-> 9-cis-Violaxanthin | cytosol | - | WP_004305696.1 | -

Genes: WP_002880464.1, CJE133_RS01755, CJE133_RS08570, WP_002866583.1, CJE133_RS05210, WP_002880732.1, CJE133_RS00970, WP_004305696.1